L-threonine degradation I in an organism or community that the file does not name
Subsystem of GCA_000020225.1 (dienerlab/2026_strain_course), a genome-scale metabolic model of an organism or community that the file does not name. It holds 4 reactions and 2 genes.

reaction | equation | compartment | EC | gene rule | PMID
L-serine ammonia-lyase | L-Serine → Pyruvate + NH3 | cytosol | 4.3.1.19 | - | -
L-threonine ammonia-lyase (2-oxobutanoate-forming) | L-Threonine → NH3 + 2-Oxobutyrate | cytosol | 4.3.1.19 | CP001071_1_590 | -
propanoyl-CoA:formate C-propanoyltransferase | CoA + 2-Oxobutyrate → Formate + Propionyl-CoA | cytosol | 2.3.1.-, 2.3.1.54 | CP001071_1_1546 | -
2-iminopropanoate deaminase | H2O + 2-iminiopropanoate → Pyruvate + NH3 | cytosol | 3.5.99.10 | - | -